Roseobacter-litoralis-strain-B14-M9 (27410/27410-2020-group-project-group11_-roseobacter): PHAs Metabolism
Organism: Roseobacter litoralis
14 reactions and 2 genes.
The model file names no subsystems; reactions are grouped by the subsystem or pathway that their identifiers have in BiGG, VMH, KEGG or MetaCyc, so a group may be only a fragment of its pathway.

- CoA + C10:0-Medium-chain length Polyhydroxyalkanoate. → (R)-Hydroxydecanoyl-CoA + Medium-chain length Polyhydroxyalkanoate growing. in the cytosol. DPHAPC100, encoded by WP_187430910.1.
- (R)-Hydroxydecanoyl-CoA + Medium-chain length Polyhydroxyalkanoate growing. → CoA + C10:0-Medium-chain length Polyhydroxyalkanoate. in the cytosol. PHAPC100, encoded by WP_187430483.1.
- (R)-3-Hydroxydodecanoyl-CoA + Medium-chain length Polyhydroxyalkanoate growing. → CoA + C12:0-Medium-chain length Polyhydroxyalkanoate. in the cytosol. PHAPC120, encoded by WP_187430483.1.
- CoA + C12:0-Medium-chain length Polyhydroxyalkanoate. → (R)-3-Hydroxydodecanoyl-CoA + Medium-chain length Polyhydroxyalkanoate growing. in the cytosol. DPHAPC120, encoded by WP_187430910.1.
- (R)-Hydroxydodecanoyl-5-en-CoA + Medium-chain length Polyhydroxyalkanoate growing. → CoA + C12:1-Medium-chain length Polyhydroxyalkanoate. in the cytosol. PHAPC121, encoded by WP_187430483.1.
- CoA + C12:1-Medium-chain length Polyhydroxyalkanoate. → (R)-Hydroxydodecanoyl-5-en-CoA + Medium-chain length Polyhydroxyalkanoate growing. in the cytosol. DPHAPC121, encoded by WP_187430910.1.
- (R)-3-hydroxytetradecanoyl-coa + Medium-chain length Polyhydroxyalkanoate growing. → CoA + C14:0-Medium-chain length Polyhydroxyalkanoate. in the cytosol. PHAPC140, encoded by WP_187430483.1.
- CoA + C14:0-Medium-chain length Polyhydroxyalkanoate. → (R)-3-hydroxytetradecanoyl-coa + Medium-chain length Polyhydroxyalkanoate growing. in the cytosol. DPHAPC140, encoded by WP_187430910.1.
- (R)-3-hydroxy-cis-myristol-7-eoyl-CoA + Medium-chain length Polyhydroxyalkanoate growing. → CoA + C14:1-Medium-chain length Polyhydroxyalkanoate. in the cytosol. PHAPC141, encoded by WP_187430483.1.
- CoA + C14:1-Medium-chain length Polyhydroxyalkanoate. → (R)-3-hydroxy-cis-myristol-7-eoyl-CoA + Medium-chain length Polyhydroxyalkanoate growing. in the cytosol. DPHAPC141, encoded by WP_187430910.1.
- (R)-Hydroxyhexanoyl-CoA + Medium-chain length Polyhydroxyalkanoate growing. → CoA + C6:0-Medium-chain length Polyhydroxyalkanoate in the cytosol. PHAPC60, encoded by WP_187430483.1.
- CoA + C6:0-Medium-chain length Polyhydroxyalkanoate → (R)-Hydroxyhexanoyl-CoA + Medium-chain length Polyhydroxyalkanoate growing. in the cytosol. DPHAPC60, encoded by WP_187430910.1.
- (R)-Hydroxyoctanoyl-CoA + Medium-chain length Polyhydroxyalkanoate growing. → CoA + C8:0-Medium-chain length Polyhydroxyalkanoate. in the cytosol. PHAPC80, encoded by WP_187430483.1.
- CoA + C8:0-Medium-chain length Polyhydroxyalkanoate. → (R)-Hydroxyoctanoyl-CoA + Medium-chain length Polyhydroxyalkanoate growing. in the cytosol. DPHAPC80, encoded by WP_187430910.1.